# 1-Acyl-sn-glycero-3-phosphoglycerol (N-C18:0) metabolism (SMP0678916)

Organism: Bacteroides cellulosilyticus
Category: Metabolite Pathway / Metabolic
Propagated by homology from SMP0653507

## Description
The metabolism of 1-Acyl-sn-glycero-3-phosphoethanolamine compounds represents a tightly coordinated sequence of biosynthetic and degradative processes that connect lipid metabolism with central carbon pathways such as glycolysis. The pathway typically begins with the formation of glycerol 3-phosphate, generated through the NADPH-dependent reduction of dihydroxyacetone phosphate (DHAP) by glycerol-3-phosphate dehydrogenase, linking the lipid pathway to glycolytic intermediates. This glycerol 3-phosphate then serves as a foundational scaffold for phospholipid biosynthesis. In the first acylation step, glycerol-3-phosphate acyltransferase transfers an acyl group from a corresponding acyl-CoA (such as lauroyl-, myristoyl-, or palmitoyl-CoA) to the sn-1 position, producing a lysophosphatidic acid (LysoPA) species. A second acyl chain, typically unsaturated, is added at the sn-2 position by 1-acylglycerol-3-phosphate O-acyltransferase, forming a fully acylated phosphatidic acid (PA). This PA is then activated by CDP-diglyceride synthetase using cytidine triphosphate (CTP) to yield CDP-diacylglycerol (CDP-DG), a key intermediate in the biosynthesis of phospholipids. Through the action of phosphatidylserine synthase, L-serine is incorporated to form phosphatidylserine (PS), which is subsequently decarboxylated by phosphatidylserine decarboxylase to produce phosphatidylethanolamine (PE). This PE can then undergo N-acylation of its ethanolamine headgroup, catalyzed by phospholipase A1, which transfers an additional acyl group (often saturated) from an acyl-CoA to form 1-Acyl-sn-glycero-3-phosphoethanolamine (N-acyl-PE). At this point, the N-acyl-PE molecule may function as a membrane-associated signaling or structural lipid. However, it can also be routed back into central metabolism. Glycerophosphoryl diester phosphodiesterase hydrolyzes the compound to yield 1-acyl-sn-glycerol 3-phosphate, ethanolamine, and a proton. The liberated ethanolamine is further catabolized by ethanolamine ammonia-lyase, which converts it into acetaldehyde and ammonia. Acetaldehyde is then oxidized by acetaldehyde dehydrogenase in the presence of NAD⁺ and Coenzyme A to form acetyl-CoA, a core metabolic intermediate that feeds directly into the TCA cycle or glycolysis via the acetyl-CoA.